166486.0 (lanl/friendlyNets): genome-scale metabolic model of Roseburia intestinalis
File 166486.0.xml in the GitHub repository lanl/friendlyNets.

The model has 984 reactions, 953 metabolites and 737 genes. Metabolites by compartment: cytosol 879, extracellular space 74.
The model file names no subsystems; reactions are grouped by the subsystem or pathway that their identifiers have in BiGG, VMH, KEGG or MetaCyc, so a group may be only a fragment of its pathway.

Subsystems (reactions, genes):
- Reactions with no subsystem: 218, 201
- Transport: 88, 116
- Exchange and demand reactions: 77, 0
- Purine metabolism: 57, 42
- Pyrimidine metabolism: 54, 36
- Porphyrin and chlorophyll metabolism: 31, 17
- Fatty acid biosynthesis: 23, 10
- Cysteine and methionine metabolism: 21, 16
- Phenylalanine, tyrosine and tryptophan biosynthesis: 21, 20
- Arginine and proline metabolism: 18, 20
- Glycine, serine and threonine metabolism: 18, 19
- Pentose and glucuronate interconversions: 16, 13
- Nicotinate and nicotinamide metabolism: 16, 14
- Pantothenate and CoA biosynthesis: 15, 8
- Alanine, aspartate and glutamate metabolism: 14, 21
- Glycolysis / Gluconeogenesis: 13, 21
- Lysine biosynthesis: 13, 9
- Starch and sucrose metabolism: 12, 22
- Terpenoid backbone biosynthesis: 12, 10
- Pentose phosphate pathway: 12, 14
- Galactose metabolism: 12, 18
- Amino sugar and nucleotide sugar metabolism: 12, 13
- Ubiquinone and other terpenoid-quinone biosynthesis: 11, 5
- One carbon pool by folate: 10, 8
- Valine, leucine and isoleucine biosynthesis: 10, 12
- Riboflavin metabolism: 9, 5
- Thiamine metabolism: 9, 7
- Fructose and mannose metabolism: 8, 6
- Histidine metabolism: 8, 11
- Propanoate metabolism: 8, 12
- Peptidoglycan biosynthesis: 7, 6
- Streptomycin biosynthesis: 6, 8
- Citrate cycle (TCA cycle): 6, 10
- Fatty acid elongation: 6, 1
- biotin biosynthesis I: 6, 4
- Valine, leucine and isoleucine degradation: 5, 3
- Glycerophospholipid metabolism: 5, 7
- Pyruvate metabolism: 5, 6
- Glyoxylate and dicarboxylate metabolism: 4, 8
- Methane metabolism: 4, 5
- Biotin metabolism: 4, 4
- molybdenum cofactor biosynthesis: 4, 4
- Glycerolipid metabolism: 3, 3
- Carbon fixation in photosynthetic organisms: 3, 6
- Folate biosynthesis: 3, 2
- Vitamin B6 metabolism: 3, 4
- superpathway of chorismate metabolism: 3, 0
- ubiquinol-8 biosynthesis (eukaryotic): 3, 0
- glycine biosynthesis II: 3, 0
- Lysine degradation: 2, 1
- Taurine and hypotaurine metabolism: 2, 2
- Inositol phosphate metabolism: 2, 1
- Phenylalanine metabolism: 2, 6
- Sulfur metabolism: 2, 5
- Nitrogen metabolism: 2, 2
- D-Glutamine and D-glutamate metabolism: 2, 3
- Glutathione metabolism: 2, 3
- adenosylcobalamin biosynthesis II (aerobic): 2, 1
- D-Alanine metabolism: 2, 2
- beta-Alanine metabolism: 2, 2
- enterobacterial common antigen biosynthesis: 2, 1
- thiazole biosynthesis II (aerobic bacteria): 2, 2
- bis(guanylyl molybdenum cofactor) biosynthesis: 2, 1
- Benzoate degradation: 1, 1
- S-adenosyl-L-methionine cycle I: 1, 1
- (aminomethyl)phosphonate degradation: 1, 1
- 2-deoxy-D-glucose 6-phosphate degradation: 1, 1
- Fatty Acid Degradation: 1, 1
- poly(ribitol phosphate) wall teichoic acid biosynthesis I (B. subtilis): 1, 2
- L-lysine biosynthesis I: 1, 1
- glycerol degradation I: 1, 1
- Aminoacyl-tRNA biosynthesis: 1, 1
- rubber biosynthesis: 1, 1
- Butanoate metabolism: 1, 1
- glycerol degradation V: 1, 3
- ATP biosynthesis: 1, 18
- ophiobolin F biosynthesis: 1, 2
- Selenocompound metabolism: 1, 1
- Lipopolysaccharide biosynthesis: 1, 2
- 9-decynoate biosynthesis: 1, 2
- sedoheptulose bisphosphate bypass: 1, 3
- thiamine diphosphate biosynthesis I (E. coli): 1, 1
- biotin biosynthesis II: 1, 1
- thiazole biosynthesis I (facultative anaerobic bacteria): 1, 1
- guanylyl molybdenum cofactor biosynthesis: 1, 1
- S-methyl-5'-thioadenosine degradation III: 1, 1
- methylerythritol phosphate pathway I: 1, 1
- glycogen degradation I: 1, 2
- Tryptophan metabolism: 1, 0
- L-lysine degradation VII: 1, 0

Biomass reaction biomass: 0.00719528 Mn2+ + 0.00309563 Stearoyllipoteichoic acid (n=24), linked, unsubstituted + 0.00309563 Stearoyllipoteichoic acid (n=24), linked, glucose substituted + 0.0251172 phosphatidylethanolamine dioctadecanoyl + 0.00719528 Heme + 0.00309563 Stearoyllipoteichoic acid (n=24), linked, N-acetyl-D-glucosamine + 0.00309563 tcam + 0.00719528 Zn2+ + 0.00309563 Stearoyllipoteichoic acid (n=24), linked, D-alanine substituted + 0.00719528 Cl- + 0.00719528 2-Demethylmenaquinone 8 + 0.0116907 dGTP + 0.00719528 S-Adenosyl-L-methionine + 0.409331 Glycine + 0.176189 L-Phenylalanine + RNA transcription + Protein biosynthesis + 0.00719528 Siroheme + 0.161028 L-Proline + 0.00719528 Calomide + 0.00719528 Tetrahydrofolate + 0.00719528 FAD + 0.0544956 L-Tryptophan + 0.0151845 TTP + 0.0424026 GTP + 0.00309563 glycerol teichoic acid (n=45), linked, unsubstituted + 0.11104 L-Tyrosine + 0.0251172 Phosphatidylglycerol dioctadecanoyl + 0.186842 L-Threonine + 0.267561 L-Alanine + 0.00719528 Sulfate + 0.0261242 CTP + 0.261005 L-Glutamine + 41.2914 ATP + 0.00719528 NADP + 0.056954 L-Cysteine + 0.00719528 Fe2+ + 0.00719528 BIOT + 0.193398 L-Arginine + 0.00719528 Putrescine + 0.34746 L-Leucine + 0.00719528 UDP-N-acetylglucosamine + 0.0251172 Stearoylcardiolipin (B. subtilis) + 0.00719528 CoA + 0.00719528 ACP + 0.00719528 Spermidine + 0.148326 L-Aspartate + 0.00719528 TPP + 0.00309563 glycerol teichoic acid (n=45), linked, D-ala substituted + 0.00719528 Mg + 0.00309563 Bactoprenyl diphosphate + 0.00719528 NAD + DNA replication + 0.261005 L-Glutamate + 0.00309563 Peptidoglycan polymer (n subunits) + 0.0151845 dATP + 0.00719528 FMN + 0.00719528 Ca2+ + 0.00719528 K+ + 0.216753 L-Serine + 0.00719528 GSH + 0.00719528 Menaquinone 8 + 0.307716 L-Valine + 0.148326 L-Asparagine + 41.257 H+ + 0.0819482 L-Histidine + 0.113498 L-Methionine + 0.0116907 dCTP + 0.00719528 Riboflavin + 0.270429 L-Isoleucine + 0.0282247 UTP + 0.00719528 5-Methyltetrahydrofolate + 0.00719528 fe3 + 0.323695 L-Lysine + 0.00719528 10-Formyltetrahydrofolate + 0.00309563 glycerol teichoic acid (n=45), linked, glucose substituted + 0.00719528 Ubiquinone-8 + 0.00719528 Co2+ + 0.00719528 Cu2+ + 0.00719528 Pyridoxal phosphate => 0.00719528 Cobinamide + 0.00719528 apo-ACP + Biomass + 41.2498 Phosphate + 0.00719528 Dimethylbenzimidazole + 41.257 ADP + 0.0123825 Peptidoglycan polymer (n-1 subunits) + 45.354 H2O + 0.184897 PPi